Tyrosine metabolism in Legionella longbeachae serogroup 1 (strain NSW150)
Subsystem of Path2Models BMID000000140243, a genome-scale metabolic model of Legionella longbeachae serogroup 1 (strain NSW150). It holds 15 reactions and 18 genes.
The model assigns no subsystems; reactions are grouped by the KEGG pathway of their KEGG reaction, so a group may be only a fragment of its pathway. Arrows are two-way because the pipeline did not curate directions.

1. Succinate-semialdehyde:NADP+ oxidoreductase, EC 1.2.1.16, 1.2.1.79
   2 H(+) + succinate(2-) + NADPH <=> 4-oxobutanoate + H2O + NADP(+)  (intracellular)
   Genes: LLO_RS09210

2. Succinate-semialdehyde:NAD+ oxidoreductase, EC 1.2.1.16, 1.2.1.24
   2 H(+) + NADH(2-) + succinate(2-) <=> 4-oxobutanoate + H2O + NAD(+)  (intracellular)
   Genes: LLO_RS09210

3. 3,4-dihydroxyphenylethyleneglycol:NAD+ oxidoreductase, EC 1.1.1.1
   3,4-dihydroxyphenylethyleneglycol + NAD(+) <=> H(+) + NADH(2-) + 3,4-dihydroxymandelaldehyde  (intracellular)
   Genes: LLO_RS08030 or LLO_RS12580 or MetaCyc_GJAR_1191_MONOMER or MetaCyc_GJAR_1679_MONOMER or MetaCyc_GJAR_2665_MONOMER

4. 3,4-Dihydroxymandelaldehyde:NAD+ oxidoreductase, EC 1.2.1.3, 1.2.1.5
   H(+) + H(+) + NADH(2-) + 3,4-dihydroxymandelate <=> 3,4-dihydroxymandelaldehyde + H2O + NAD(+)  (intracellular)
   Genes: MetaCyc_GJAR_1190_MONOMER or MetaCyc_GJAR_2673_MONOMER

5. 3,4-Dihydroxyphenylacetaldehyde:NAD+ oxidoreductase, EC 1.2.1.29, 1.2.1.3, 1.2.1.5
   2 H(+) + NADH(2-) + (3,4-dihydroxyphenyl)acetate <=> 3,4-dihydroxyphenylacetaldehyde + H2O + NAD(+)  (intracellular)
   Genes: MetaCyc_GJAR_1190_MONOMER or MetaCyc_GJAR_2673_MONOMER

6. 3-Methoxy-4-hydroxyphenylglycolaldehyde:NAD+ oxidoreductase, EC 1.2.1.3, 1.2.1.5
   2 H(+) + NADH(2-) + vanillylmandelate <=> 3-methoxy-4-hydroxyphenylglycolaldehyde + H2O + NAD(+)  (intracellular)
   Genes: MetaCyc_GJAR_1190_MONOMER or MetaCyc_GJAR_2673_MONOMER

7. 4-Hydroxyphenylethanol:NAD+ oxidoreductase, EC 1.1.1.1, 1.1.1.90
   H(+) + NADH(2-) + (4-hydroxyphenyl)acetaldehyde <=> 2-(4-hydroxyphenyl)ethanol + NAD(+)  (intracellular)
   Genes: MetaCyc_GJAR_1191_MONOMER or MetaCyc_GJAR_1679_MONOMER or MetaCyc_GJAR_2665_MONOMER

8. Gentisate:oxygen 1,2-oxidoreductase (decyclizing), EC 1.13.11.4
   H(+) + 3-maleylpyruvate <=> dioxygen + 2,5-dihydroxybenzoate  (intracellular)
   Genes: LLO_RS16315

9. 4-Hydroxyphenylpyruvate:oxygen oxidoreductase (hydroxylating,decarboxylating), EC 1.13.11.27
   CO(2) + homogentisate <=> 3-(4-hydroxyphenyl)pyruvate + dioxygen  (intracellular)
   Genes: hppD or MetaCyc_GJAR_641_MONOMER

10. L-tyrosine:2-oxoglutarate aminotransferase, EC 2.6.1.1, 2.6.1.5, 2.6.1.57, 2.6.1.9
   2-oxoglutarate + L-tyrosine zwitterion <=> 3-(4-hydroxyphenyl)pyruvate + L-glutamate  (intracellular)
   Genes: LLO_RS16910 or hisC or hisC

11. L-Tyrosine:oxygen oxidoreductase (deaminating), EC 1.4.3.2
   H(+) + H2O + dioxygen + L-tyrosine zwitterion <=> H(+) + NH4(+) + 3-(4-hydroxyphenyl)pyruvate + hydrogen peroxide  (intracellular)
   Genes: hisC or hisC or LLO_RS16910

12. L-tyrosine:pyruvate aminotransferase, EC 2.6.1.58
   pyruvate + L-tyrosine zwitterion <=> 3-(4-hydroxyphenyl)pyruvate + L-alanine zwitterion  (intracellular)
   Genes: hisC or hisC or LLO_RS16910

13. Homogentisate:oxygen 1,2-oxidoreductase (decyclizing), EC 1.13.11.5
   H(+) + 4-maleylacetoacetate <=> homogentisate + dioxygen  (intracellular)
   Genes: hmgA or MetaCyc_GJAR_1233_MONOMER

14. 4-Maleylacetoacetate cis-trans-isomerase, EC 5.2.1.2
   4-maleylacetoacetate <=> 4-fumarylacetoacetate(2-)  (intracellular)
   Genes: maiA or MetaCyc_GJAR_639_MONOMER

15. 4-fumarylacetoacetate fumarylhydrolase, EC 3.7.1.2
   H2O + 4-fumarylacetoacetate(2-) <=> H(+) + acetoacetate + fumarate(2-)  (intracellular)
   Genes: LLO_RS03120